Arginine biosynthesis in Saccharomyces cerevisiae S288C
Subsystem of The Consensus Genome-Scale Metabolic Model of Yeast (SchubertP/DeleteriousGenes), a genome-scale metabolic model of Saccharomyces cerevisiae S288C. It holds 11 reactions and 9 genes.

1. N-acteylglutamate synthase (ACGSm), EC 2.3.1.1, 2.3.1.35
   acetyl-CoA + L-glutamate <-> coenzyme A + H+ + N-acetyl-L-glutamate  (mitochondrion)
   Genes: ARG2 or ARG7

2. acetylglutamate kinase (ACGKm), EC 1.2.1.38, 2.7.2.8
   ATP + N-acetyl-L-glutamate -> ADP + N-acetyl-L-gamma-glutamyl phosphate  (mitochondrion)
   Genes: ARG56

3. N-acetyl-g-glutamyl-phosphate reductase (AGPRim), EC 1.2.1.38, 2.7.2.8
   H+ + N-acetyl-L-gamma-glutamyl phosphate + NADPH -> 2-acetamido-5-oxopentanoate + NADP(+) + phosphate  (mitochondrion)
   Genes: ARG56

4. acteylornithine transaminase (ACOTAim), EC 2.6.1.11
   2-acetamido-5-oxopentanoate + L-glutamate -> 2-oxoglutarate + N(2)-acetyl-L-ornithine  (mitochondrion)
   Genes: ARG8

5. ornithine transacetylase (ORNTACim), EC 2.3.1.1, 2.3.1.35
   L-glutamate + N(2)-acetyl-L-ornithine -> N-acetyl-L-glutamate + ornithine  (mitochondrion)
   Genes: ARG7

6. allophanate hydrolase (ALPHNH), EC 3.5.1.54, 6.3.4.6
   3 H+ + H2O + urea-1-carboxylic acid -> 2 ammonium + 2 carbon dioxide  (cytoplasm)
   Genes: DUR12

7. arginase (ARGN), EC 3.5.3.1
   H2O + L-arginine -> ornithine + Urea  (cytoplasm)
   Genes: CAR1

8. ornithine carbamoyltransferase (OCBT), EC 2.1.3.3
   carbamoyl phosphate + ornithine -> H+ + L-citrulline + phosphate  (cytoplasm)
   Genes: ARG3

9. argininosuccinate synthase (ARGSS), EC 6.3.4.5
   ATP + L-aspartate + L-citrulline <-> (N(omega)-L-arginino)succinic acid + AMP + diphosphate + H+  (cytoplasm)
   Genes: ARG1
   Evidence: PMID 35347

10. argininosuccinate lyase (ARGSL), EC 4.3.2.1
   (N(omega)-L-arginino)succinic acid <-> fumarate + L-arginine  (cytoplasm)
   Genes: ARG4

11. urea carboxylase (UREASE), EC 3.5.1.54, 6.3.4.6
   ATP + bicarbonate + Urea -> ADP + H+ + phosphate + urea-1-carboxylic acid  (cytoplasm)
   Genes: DUR12